EMBL GEMs Dehalococcoides mccartyi CG5: Threonine and Lysine Metabolism
Organism: Dehalococcoides mccartyi CG5
11 reactions and 9 genes.
The model file names no subsystems; reactions are grouped by the subsystem or pathway that their identifiers have in BiGG, VMH, KEGG or MetaCyc, so a group may be only a fragment of its pathway.

1. Aspartate kinase, EC 2.7.2.4
   L-Aspartate + ATP <-> 4-Phospho-L-aspartate + ADP  (cytosol)
   Genes: WP_034376973.1

2. Aspartate-semialdehyde dehydrogenase, EC 1.2.1.11
   L-Aspartate 4-semialdehyde + Nicotinamide adenine dinucleotide phosphate + Phosphate <-> 4-Phospho-L-aspartate + H+ + Nicotinamide adenine dinucleotide phosphate - reduced  (cytosol)
   Genes: WP_011309413.1

3. L-allo-threonine dehydrogenase, EC 1.1.1.381
   L-Allo-threonine + Nicotinamide adenine dinucleotide phosphate <-> L-2-Amino-3-oxobutanoate + H+ + Nicotinamide adenine dinucleotide phosphate - reduced  (cytosol)

4. Diaminopimelate epimerase, EC 5.1.1.7
   LL-2,6-Diaminoheptanedioate <-> Meso-2,6-Diaminoheptanedioate  (cytosol)
   Genes: WP_011929008.1

5. Diaminopimelate decarboxylase, EC 4.1.1.20
   Meso-2,6-Diaminoheptanedioate + H+ -> CO2 + L-Lysine  (cytosol)
   Genes: WP_011309051.1

6. Homoserine dehydrogenase (NADPH), EC 1.1.1.3
   L-Homoserine + Nicotinamide adenine dinucleotide phosphate <-> L-Aspartate 4-semialdehyde + H+ + Nicotinamide adenine dinucleotide phosphate - reduced  (cytosol)
   Genes: WP_011309569.1

7. Dihydrodipicolinate synthase
   L-Aspartate 4-semialdehyde + Pyruvate -> 2,3-Dihydrodipicolinate + H+ + 2 H2O  (cytosol)
   Genes: WP_011309414.1

8. Dihydrodipicolinate reductase (NADPH), EC 1.3.1.26
   2,3-Dihydrodipicolinate + H+ + Nicotinamide adenine dinucleotide phosphate - reduced -> Nicotinamide adenine dinucleotide phosphate + 2,3,4,5-Tetrahydrodipicolinate  (cytosol)
   Genes: WP_034376479.1

9. Homoserine kinase, EC 2.7.1.39
   ATP + L-Homoserine -> ADP + H+ + O-Phospho-L-homoserine  (cytosol)

10. Threonine synthase, EC 4.2.3.1
   H2O + O-Phospho-L-homoserine -> Phosphate + L-Threonine  (cytosol)
   Genes: WP_034376370.1

11. Succinyldiaminopimelate transaminase, EC 2.6.1.17
   2-Oxoglutarate + N-Succinyl-LL-2,6-diaminoheptanedioate <-> L-Glutamate + N-Succinyl-2-L-amino-6-oxoheptanedioate  (cytosol)
   Genes: WP_011309226.1